A KEGG organism pathway
Organism: Jeotgalibaca sp. MA1X17-3 (Prokaryotes > Bacteria > Bacilli > Jeotgalibaca)
Genes are placed on KEGG's reference pathway by orthology. The organism may not use every step.

## Reactions
  L-Asparagine => L-Aspartate. L-Asparagine + H2O <=> L-Aspartate + Ammonia (R00485, EC 3.5.1.1). Catalysed by L-asparaginase: LZ578_02975.
  Glycine <=> L-Serine. 5,10-Methylenetetrahydrofolate + Glycine + H2O <=> Tetrahydrofolate + L-Serine (R00945, EC 2.1.2.1). Catalysed by glycine hydroxymethyltransferase: LZ578_05460.

The pathway described above: Cyanoamino acid metabolism - Jeotgalibaca sp. MA1X17-3
KEGG pathway jem00460
Class: Metabolism > Metabolism of other amino acids
